bin48.fa_assembly.RAST.mdl (vicru93/Community-scale-metabolic-modelling-in-AD): Transport, Mitochondrial
Organism: an organism or community that the file does not name
7 reactions and 10 genes.
The model file names no subsystems; reactions are grouped by the subsystem or pathway that their identifiers have in BiGG, VMH, KEGG or MetaCyc, so a group may be only a fragment of its pathway.

reaction | equation | compartment | EC | gene rule | PMID
rxn05312_c0: Inorganic phosphate transporter | Phosphate [cytosol] + H+ [cytosol] -> Phosphate [extracellular space] + H+ [extracellular space] | several | 2.A.20.-.- | bin48.fa_assembly.RAST.CDS.2424_mRNA and bin48.fa_assembly.RAST.CDS.1700 and bin48.fa_assembly.RAST.CDS.2271_mRNA and bin48.fa_assembly.RAST.CDS.531_mRNA and bin48.fa_assembly.RAST.CDS.1700_mRNA and bin48.fa_assembly.RAST.CDS.2271 and bin48.fa_assembly.RAST.CDS.531 and bin48.fa_assembly.RAST.CDS.2424 | -
rxn05204_c0: Guanosine ion-coupled transport | H+ [extracellular space] + Guanosine [extracellular space] <-> H+ [cytosol] + Guanosine [cytosol] | several | - | bin48.fa_assembly.RAST.CDS.931_mRNA and bin48.fa_assembly.RAST.CDS.931 | -
rxn05467_c0: CO2 transporter via diffusion | CO2 [extracellular space] <-> CO2 [cytosol] | several | - | - | -
rxn08428_c0: ethanol transport via diffusion (extracellular to periplasm) | Ethanol [cytosol] <-> Ethanol [extracellular space] | several | - | - | -
rxn08032_c0: acetaldehyde transport via diffusion (extracellular to periplasm) | Acetaldehyde [cytosol] <-> Acetaldehyde [extracellular space] | several | - | - | -
rxn10832_c0: CoA transporter | CoA [extracellular space] -> CoA [cytosol] | several | - | - | -
rxn05663_c0: L-tryptophan transport in via proton symport | L-Tryptophan [extracellular space] + H+ [extracellular space] -> L-Tryptophan [cytosol] + H+ [cytosol] | several | 2.A.3.1.- | - | -